One subsystem of Model Exported from COBRA Toolbox (Ampholyt/ppa-yli-comparison), a genome-scale metabolic model of Yarrowia lipolytica CLIB122: 17 reactions and 23 genes.

1. 1 3 beta glucan synthase
   UDPglucose → 1 3 beta D Glucan + H + UDP  (cytoplasm)
   Genes: YALI0C01411g and YALI0E21021g

2. glycogen synthase UDPGlc
   UDPglucose → Glycogen + H + UDP  (cytoplasm)
   Genes: YALI0F18502g

3. glycogen phosphorylase
   Glycogen + Phosphate → D Glucose 1 phosphate  (cytoplasm)
   Genes: YALI0F04169g

4. glycogen starch synthase
   H2O + UDPglucose → 1 4 alpha D Glucosyl n + H + UDP  (cytoplasm)
   Genes: YALI0F18502g

5. 1 4 alpha glucan branching enzyme
   1 4 alpha D Glucosyl n → Glycogen + H2O  (cytoplasm)
   Genes: YALI0C06798g

6. hydroxyacylglutathione hydrolase mitochondrial, EC 3.1.2.6
   H2O + R S Lactoylglutathione → Reduced_glutathione + H + D_Lactate  (mitochondrion)
   Genes: YALI0D06974g

7. D lactate dehydrogenase mitochondrial
   2 Ferricytochrome_c + D_Lactate → 2 Ferrocytochrome_c + Pyruvate  (mitochondrion)
   Genes: YALI0E03212g

8. L Lactate dehydrogenase mitochondrial
   2 Ferricytochrome_c + L_Lactate → 2 Ferrocytochrome_c + Pyruvate  (mitochondrion)
   Genes: YALI0E21307g

9. L sorbitol dehydrogenase L sorbose producing, EC 1.1.1.14
   NAD+ + L_Sorbitol → H + Nicotinamide adenine dinucleotide reduced + L_Sorbose  (cytoplasm)
   Genes: YALI0D01738g or YALI0C06171g or YALI0E12463g or YALI0A15147g or YALI0F25003g or YALI0F08129g or YALI0B08404g or YALI0E19921g or YALI0F29623g

10. alpha alpha trehalose phosphate synthase UDP forming, EC 2.4.1.15
   D Glucose 6 phosphate + UDPglucose → H + alpha alpha Trehalose 6 phosphate + UDP  (cytoplasm)
   Genes: YALI0D14476g and YALI0E14685g and YALI0E31086g

11. trehalose phosphatase, EC 3.1.3.12
   H2O + alpha alpha Trehalose 6 phosphate → Phosphate + Trehalose  (cytoplasm)
   Genes: YALI0D14476g or YALI0E31086g

12. alpha alpha trehalase, EC 3.2.1.28
   H2O + Trehalose → 2 D_Glucose  (cytoplasm)
   Genes: YALI0D15598g

13. D sorbitol reductase, EC 1.1.1.19, 1.1.1.2, 1.1.1.21
   D_Glucose + H + Nicotinamide adenine dinucleotide phosphate reduced → NADP+ + D_Sorbitol  (cytoplasm)
   Genes: YALI0D07634g Closed in the default model.

14. D sorbitol dehydrogenase D fructose producing, EC 1.1.1.14, 1.1.1.15
   NAD+ + D_Sorbitol → D_Fructose + H + Nicotinamide adenine dinucleotide reduced  (cytoplasm)
   Genes: YALI0E12463g

15. alpha alpha trehalase vacuolar, EC 3.2.1.28
   H2O + Trehalose → 2 D_Glucose  (vacuole)
   Genes: YALI0D15598g

16. hydroxyacylglutathione hydrolase, EC 3.1.2.6
   H2O + R S Lactoylglutathione → Reduced_glutathione + H + D_Lactate  (cytoplasm)
   Genes: YALI0D06974g

17. lactoylglutathione lyase, EC 4.4.1.5
   Reduced_glutathione + Methylglyoxal → R S Lactoylglutathione  (cytoplasm)
   Genes: YALI0E24057g

Subsystem: Alternate Carbon Metabolism